One subsystem of AGORA2 Escherichia coli KTE119, a genome-scale metabolic model of Escherichia coli KTE119, version 2.01: 26 reactions and 38 genes.

1. aconitase (half-reaction A, Citrate hydro-lyase), EC 4.2.1.3
   Citrate <-> cis-Aconitate + Water  (cytosol)
   Genes: A1Y7_RS21710 or (A1Y7_RS15330 and (A1Y7_RS15330 or WP_001543702.1))

2. aconitase (half-reaction B, Isocitrate hydro-lyase), EC 4.2.1.3
   cis-Aconitate + Water <-> Isocitrate  (cytosol)
   Genes: A1Y7_RS21710 or (A1Y7_RS15330 and (A1Y7_RS15330 or WP_001543702.1))

3. isocitrate dehydrogenase NAD irreversible
   Isocitrate + Nicotinamide adenine dinucleotide -> 2-Oxoglutarate + Carbon dioxide + Nicotinamide adenine dinucleotide - reduced  (cytosol)

4. 2-oxoglutarate dehydrogenase, EC 1.2.4.2
   2-Oxoglutarate + proton + Thiamine diphosphate -> 3-Carboxy-1-hydroxypropyl-ThPP + Carbon dioxide  (cytosol)
   Genes: 1182710.3.1183_11.peg or 1182710.3.1184_12.peg or 1182710.3.490_13.peg

5. 3-Carboxy-1-hydroxypropyl-ThPP:lipoamide, EC 1.2.4.2
   3-Carboxy-1-hydroxypropyl-ThPP + lipoamide <-> S-Succinyldihydrolipoamide + Thiamine diphosphate  (cytosol)
   Genes: 1182710.3.1183_11.peg or 1182710.3.1184_12.peg or 1182710.3.490_13.peg

6. Isocitrate Dehydrogenase (NADP), EC 1.1.1.42
   Isocitrate + Nicotinamide adenine dinucleotide phosphate -> 2-Oxoglutarate + Carbon dioxide + Nicotinamide adenine dinucleotide phosphate - reduced  (cytosol)
   Genes: 1182710.3.1642_7.peg

7. Isocitrate lyase, EC 4.1.3.1
   Isocitrate -> glyoxylate + Succinate  (cytosol)
   Genes: 1182710.3.4747_41.peg

8. succinate dehydrogenase
   Flavin adenine dinucleotide oxidized + Succinate -> Flavin adenine dinucleotide reduced + Fumarate  (cytosol)

9. fumarate reductase, EC 1.3.99.1
   Fumarate + Menaquinol 8 -> Menaquinone 8 + Succinate  (cytosol)
   Genes: 1182710.3.134_26.peg or 1182710.3.135_24.peg

10. Malate dehydrogenase (menaquinone 8 as acceptor), EC 1.1.5.4
   L-malate + Menaquinone 8 -> Menaquinol 8 + Oxaloacetate  (cytosol)
   Genes: 1182710.3.2858_40.peg

11. Malate Dehydrogenase, EC 1.1.1.299, 1.1.1.37
   L-malate + Nicotinamide adenine dinucleotide <-> proton + Nicotinamide adenine dinucleotide - reduced + Oxaloacetate  (cytosol)
   Genes: 1182710.3.3945_38.peg

12. ITP oxaloacetate carboxy lyase adding ITP phosphoenolpyruvate forming, irreversible
   ITP(3-) + Oxaloacetate -> Carbon dioxide + IDP(3-) + Phosphoenolpyruvate  (cytosol)
   Genes: A1Y7_RS03295

13. Oxaloacetate synthase, reversible, EC 2.3.3.1, 2.3.3.3, 4.1.3.7
   Citrate + Coenzyme A + proton <-> Acetyl-CoA + Water + Oxaloacetate  (cytosol)
   Genes: 1182710.3.1177.peg

14. phosphoenolpyruvate carboxykinase, EC 4.1.1.49
   ATP + Oxaloacetate -> ADP + Carbon dioxide + Phosphoenolpyruvate  (cytosol)
   Genes: A1Y7_RS04495

15. succinate dehydrogenase (irreversible) (menaquinone8)
   Menaquinone 8 + Succinate -> Fumarate + Menaquinol 8  (cytosol)
   Genes: 1182710.3.1179_29.peg or 1182710.3.1180_33.peg

16. fumarate reductase, EC 1.3.99.1
   2-Demethylmenaquinol 8 + Fumarate -> 2-Demethylmenaquinone 8 + Succinate  (cytosol)
   Genes: 1182710.3.134_26.peg or 1182710.3.135_24.peg

17. succinate dehydrogenase (irreversible), EC 1.3.5.2
   Ubiquinone-8 + Succinate -> Fumarate + Ubiquinol-8  (cytosol)
   Genes: 1182710.3.1179_29.peg or 1182710.3.1180_33.peg

18. fumarate reductase, EC 1.3.99.1
   Fumarate + Ubiquinol-8 -> Ubiquinone-8 + Succinate  (cytosol)

19. succinyl-CoA synthetase (ADP-forming), EC 6.2.1.5
   ATP + Coenzyme A + Succinate <-> ADP + hydrogenphosphate + Succinyl-CoA  (cytosol)
   Genes: 1182710.3.1185_21.peg or 1182710.3.1186_20.peg

20. succinyl-CoA:enzyme N6-(dihydrolipoyl)lysine S-succinyltransferase, irreversible
   dihydrolipoamide + Succinyl-CoA -> S-Succinyldihydrolipoamide + Coenzyme A  (cytosol)
   Genes: 1182710.3.1183_11.peg or 1182710.3.1184_12.peg or 1182710.3.490_13.peg

21. Fumarase, EC 4.2.1.2
   Fumarate + Water <-> L-malate  (cytosol)
   Genes: 1182710.3.102_34.peg or 1182710.3.120_36.peg or 1182710.3.2241_36.peg or 1182710.3.2242_34.peg

22. (S)-Malate:FAD oxidoreductase, irreversible
   Flavin adenine dinucleotide oxidized + L-malate -> Flavin adenine dinucleotide reduced + Oxaloacetate  (cytosol)
   Genes: A1Y7_RS10465 or WP_000758073.1

23. Malate dehydrogenase (ubiquinone 8 as acceptor), EC 1.1.5.4
   L-malate + Ubiquinone-8 -> Oxaloacetate + Ubiquinol-8  (cytosol)
   Genes: 1182710.3.2858_40.peg

24. malic enzyme (NAD), EC 1.1.1.38
   L-malate + Nicotinamide adenine dinucleotide -> Carbon dioxide + Nicotinamide adenine dinucleotide - reduced + Pyruvate  (cytosol)
   Genes: WP_000433476.1 or A1Y7_RS14480

25. Citrate Lyase, EC 4.1.3.6
   Citrate -> Acetate + Oxaloacetate  (cytosol)
   Genes: A1Y7_RS18915 or A1Y7_RS18920 or A1Y7_RS18910

26. succinate dehyrdogenase, EC 1.3.99.1
   Flavin adenine dinucleotide reduced + Ubiquinone-8 <-> Flavin adenine dinucleotide oxidized + Ubiquinol-8  (cytosol)
   Genes: ((A1Y7_RS23365 or A1Y7_RS23105 or WP_000775540.1 or A1Y7_RS18425) and (A1Y7_RS23370 or A1Y7_RS18420)) or A1Y7_RS18435 or A1Y7_RS18430

Genes: 1182710.3.1183_11.peg, 1182710.3.1184_12.peg, 1182710.3.490_13.peg, A1Y7_RS21710, A1Y7_RS15330, WP_001543702.1, A1Y7_RS18915, A1Y7_RS18920, A1Y7_RS18910, 1182710.3.134_26.peg, 1182710.3.135_24.peg, 1182710.3.102_34.peg, 1182710.3.120_36.peg, 1182710.3.2241_36.peg, 1182710.3.2242_34.peg, 1182710.3.1642_7.peg, 1182710.3.4747_41.peg, A1Y7_RS10465, WP_000758073.1, 1182710.3.3945_38.peg, 1182710.3.2858_40.peg, WP_000433476.1, A1Y7_RS14480, A1Y7_RS03295, 1182710.3.1177.peg, A1Y7_RS04495, A1Y7_RS23365, A1Y7_RS23105, WP_000775540.1, A1Y7_RS18425, A1Y7_RS23370, A1Y7_RS18420, A1Y7_RS18435, A1Y7_RS18430, 1182710.3.1179_29.peg, 1182710.3.1180_33.peg, 1182710.3.1185_21.peg, 1182710.3.1186_20.peg

Subsystem: Citric acid cycle